# Carbon metabolism - Burkholderia thailandensis MSMB121
KEGG pathway btd01200
Organism: Burkholderia thailandensis MSMB121 (Prokaryotes > Bacteria > Betaproteobacteria > Burkholderia)
The steps and any description are KEGG's general ones. This genome's genes are matched to them by orthology.
Class: Pathway map

## Pentose phosphate pathway (Pentose phosphate cycle) (module M00004, complete in this genome)
1) beta-D-Glucose 6-phosphate => D-Glucono-1,5-lactone 6-phosphate. beta-D-Glucose 6-phosphate + NADP+ <=> D-Glucono-1,5-lactone 6-phosphate + NADPH + H+ (R02736, EC 1.1.1.363, 1.1.1.49). Catalysed by glucose-6-phosphate 1-dehydrogenase: zwf (BTI_1010). Alternatively: beta-D-Glucose 6-phosphate + NAD+ <=> D-Glucono-1,5-lactone 6-phosphate + NADH + H+ (R10907, EC 1.1.1.363). Catalysed by glucose-6-phosphate 1-dehydrogenase: zwf.
2) D-Glucono-1,5-lactone 6-phosphate => 6-Phospho-D-gluconate. D-Glucono-1,5-lactone 6-phosphate + H2O <=> 6-Phospho-D-gluconate (R02035, EC 3.1.1.31). Catalysed by 6-phosphogluconolactonase: BTI_1009; 6-phosphogluconolactonase: BTI_2728.
3) 6-Phospho-D-gluconate => D-Ribulose 5-phosphate. 6-Phospho-D-gluconate + NADP+ <=> D-Ribulose 5-phosphate + CO2 + NADPH + H+ (R01528, EC 1.1.1.44). Catalysed by 6-phosphogluconate dehydrogenase: gnd (BTI_4259). Alternatively: 6-Phospho-D-gluconate + NAD+ <=> D-Ribulose 5-phosphate + CO2 + NADH + H+ (R10221, EC 1.1.1.343). Catalysed by 6-phosphogluconate dehydrogenase: gnd.
4) D-Ribulose 5-phosphate <=> D-Xylulose 5-phosphate (R01529, EC 5.1.3.1). Catalysed by ribulose-phosphate 3-epimerase: rpe (BTI_552).
5) From the product of step 3: D-Ribulose 5-phosphate <=> D-Ribose 5-phosphate. D-Ribose 5-phosphate <=> D-Ribulose 5-phosphate (R01056, EC 5.3.1.6). Catalysed by ribose 5-phosphate isomerase A: rpiA (BTI_2151); ribose 5-phosphate isomerase B: rpiB (BTI_4471).
6) D-Ribose 5-phosphate + D-Xylulose 5-phosphate <=> Sedoheptulose 7-phosphate + D-Glyceraldehyde 3-phosphate. Sedoheptulose 7-phosphate + D-Glyceraldehyde 3-phosphate <=> D-Ribose 5-phosphate + D-Xylulose 5-phosphate (R01641, EC 2.2.1.1). Catalysed by transketolase: tkt (BTI_655).
7) Sedoheptulose 7-phosphate + D-Glyceraldehyde 3-phosphate <=> D-Erythrose 4-phosphate + D-Fructose 6-phosphate (R08575, EC 2.2.1.2). Catalysed by transaldolase: tal (BTI_2741).
8) D-Erythrose 4-phosphate + D-Xylulose 5-phosphate <=> D-Fructose 6-phosphate + D-Glyceraldehyde 3-phosphate. D-Fructose 6-phosphate + D-Glyceraldehyde 3-phosphate <=> D-Erythrose 4-phosphate + D-Xylulose 5-phosphate (R01067, EC 2.2.1.1). Catalysed by transketolase: tkt.
9) D-Fructose 6-phosphate <=> alpha-D-Glucose 6-phosphate. alpha-D-Glucose 6-phosphate <=> D-Fructose 6-phosphate (R13199, EC 5.3.1.9). Catalysed by glucose-6-phosphate isomerase: BTI_1623.
10) alpha-D-Glucose 6-phosphate <=> beta-D-Glucose 6-phosphate (R02739, EC 5.3.1.9). Catalysed by glucose-6-phosphate isomerase: BTI_1623.

## Glycolysis (Embden-Meyerhof pathway), glucose => pyruvate (module M00001, complete in this genome)
1) alpha-D-Glucose => alpha-D-Glucose 6-phosphate. ATP + alpha-D-Glucose <=> ADP + alpha-D-Glucose 6-phosphate (R01786, EC 2.7.1.2). Catalysed by glucokinase: glk (BTI_1008).
2) alpha-D-Glucose 6-phosphate <=> D-Fructose 6-phosphate. Reaction R13199 (BTI_1623), as in step 9 of module M00004.
3) D-Fructose 6-phosphate => D-Fructose 1,6-bisphosphate. ATP + D-Fructose 6-phosphate <=> ADP + D-Fructose 1,6-bisphosphate (R00756, EC 2.7.1.11). Catalysed by 6-phosphofructokinase 2: BTI_5036.
4) D-Fructose 1,6-bisphosphate <=> Glycerone phosphate + D-Glyceraldehyde 3-phosphate (R01068, EC 4.1.2.13). Catalysed by fructose-bisphosphate aldolase, class II: fba (BTI_3022).
5) Glycerone phosphate <=> D-Glyceraldehyde 3-phosphate. D-Glyceraldehyde 3-phosphate <=> Glycerone phosphate (R01015, EC 5.3.1.1). Catalysed by triosephosphate isomerase (TIM): tpiA (BTI_2639).
6) D-Glyceraldehyde 3-phosphate <=> 3-Phospho-D-glyceroyl phosphate. D-Glyceraldehyde 3-phosphate + Orthophosphate + NAD+ <=> 3-Phospho-D-glyceroyl phosphate + NADH + H+ (R01061, EC 1.2.1.12). Catalysed by glyceraldehyde 3-phosphate dehydrogenase (phosphorylating): gap (BTI_656).
7) 3-Phospho-D-glyceroyl phosphate <=> 3-Phospho-D-glycerate. ATP + 3-Phospho-D-glycerate <=> ADP + 3-Phospho-D-glyceroyl phosphate (R01512, EC 2.7.2.3). Catalysed by phosphoglycerate kinase: BTI_3024.
8) 3-Phospho-D-glycerate <=> 2-Phospho-D-glycerate. 2-Phospho-D-glycerate <=> 3-Phospho-D-glycerate (R01518, EC 5.4.2.11). Catalysed by 2,3-bisphosphoglycerate-dependent phosphoglycerate mutase: gpmA (BTI_3290); 2,3-bisphosphoglycerate-dependent phosphoglycerate mutase: BTI_702.
9) 2-Phospho-D-glycerate <=> Phosphoenolpyruvate. 2-Phospho-D-glycerate <=> Phosphoenolpyruvate + H2O (R00658, EC 4.2.1.11). Catalysed by enolase 1/2/3: eno (BTI_1367).
10) Phosphoenolpyruvate => Pyruvate. ATP + Pyruvate <=> ADP + Phosphoenolpyruvate (R00200, EC 2.7.1.40). Catalysed by pyruvate kinase: pyk (BTI_3023), pyk (BTI_4661).

## Citrate cycle (TCA cycle, Krebs cycle) (module M00009, complete in this genome)
1) Acetyl-CoA + Oxaloacetate <=> Citrate. Citrate + CoA <=> Acetyl-CoA + H2O + Oxaloacetate (R00351, EC 2.3.3.1, 2.3.3.5). Catalysed by citrate synthase: BTI_2932, gltA (BTI_4226); 2-methylcitrate synthase: BTI_4522.
2) Citrate => Isocitrate. Citrate <=> cis-Aconitate + H2O (R01325, EC 4.2.1.3). Catalysed by aconitate hydratase: acnA (BTI_4237). Then: Isocitrate <=> cis-Aconitate + H2O (R01900, EC 4.2.1.3). Catalysed by aconitate hydratase: acnA. Alternatively: Citrate <=> Isocitrate (R01324, EC 4.2.1.3). Catalysed by aconitate hydratase: acnA.
3) Isocitrate => 2-Oxoglutarate. Isocitrate + NADP+ <=> Oxalosuccinate + NADPH + H+ (R01899, EC 1.1.1.42). Catalysed by isocitrate dehydrogenase: icd (BTI_2921). Then: Oxalosuccinate <=> 2-Oxoglutarate + CO2 (R00268, EC 1.1.1.42). Catalysed by isocitrate dehydrogenase: icd. Alternatively: Isocitrate + NADP+ <=> 2-Oxoglutarate + CO2 + NADPH + H+ (R00267, EC 1.1.1.42). Catalysed by isocitrate dehydrogenase: icd.
4) 2-Oxoglutarate + Enzyme N6-(lipoyl)lysine => [Dihydrolipoyllysine-residue succinyltransferase] S-succinyldihydrolipoyllysine. 2-Oxoglutarate + Thiamin diphosphate <=> 3-Carboxy-1-hydroxypropyl-ThPP + CO2 (R00621, EC 1.2.4.2). Catalysed by 2-oxoglutarate dehydrogenase E1 component: sucA (BTI_2307). Then: 3-Carboxy-1-hydroxypropyl-ThPP + Enzyme N6-(lipoyl)lysine <=> [Dihydrolipoyllysine-residue succinyltransferase] S-succinyldihydrolipoyllysine + Thiamin diphosphate (R03316, EC 1.2.4.2). Catalysed by 2-oxoglutarate dehydrogenase E1 component: sucA. Alternatively: 2-Oxoglutarate + Enzyme N6-(lipoyl)lysine <=> [Dihydrolipoyllysine-residue succinyltransferase] S-succinyldihydrolipoyllysine + CO2 (R01700, EC 1.2.4.2). Catalysed by 2-oxoglutarate dehydrogenase E1 component: sucA.
5) [Dihydrolipoyllysine-residue succinyltransferase] S-succinyldihydrolipoyllysine => Succinyl-CoA + Enzyme N6-(dihydrolipoyl)lysine. Succinyl-CoA + Enzyme N6-(dihydrolipoyl)lysine <=> CoA + [Dihydrolipoyllysine-residue succinyltransferase] S-succinyldihydrolipoyllysine (R02570, EC 2.3.1.61). Catalysed by 2-oxoglutarate dehydrogenase E2 component (dihydrolipoamide succinyltransferase): sucB (BTI_2306).
6) Enzyme N6-(dihydrolipoyl)lysine => Enzyme N6-(lipoyl)lysine. Enzyme N6-(dihydrolipoyl)lysine + NAD+ <=> Enzyme N6-(lipoyl)lysine + NADH + H+ (R07618, EC 1.8.1.4). Catalysed by dihydrolipoyl dehydrogenase: lpdA (BTI_1337), lpdA (BTI_2305), lpdA (BTI_4845).
7) Succinyl-CoA <=> Succinate. ATP + Succinate + CoA <=> ADP + Orthophosphate + Succinyl-CoA (R00405, EC 6.2.1.5). Catalysed by succinyl-CoA synthetase alpha subunit: sucD (BTI_3040); succinyl-CoA synthetase beta subunit: sucC (BTI_3041). Alternatively: Succinyl-CoA + Acetate <=> Acetyl-CoA + Succinate (R10343, EC 2.8.3.18). Catalysed by succinyl-CoA:acetate CoA-transferase: BTI_5343.
8) Succinate <=> Fumarate. Quinone + Succinate <=> Hydroquinone + Fumarate (R02164, EC 1.3.5.1). Catalysed by succinate dehydrogenase flavoprotein subunit: sdhA (BTI_4229); succinate dehydrogenase iron-sulfur subunit: BTI_4228; succinate dehydrogenase cytochrome b subunit: sdhC (BTI_4231); succinate dehydrogenase membrane anchor subunit: sdhD (BTI_4230).
9) Fumarate <=> (S)-Malate. (S)-Malate <=> Fumarate + H2O (R01082, EC 4.2.1.2). Catalysed by fumarate hydratase, class I: BTI_4350; fumarate hydratase, class II: fumC (BTI_1156).
10) (S)-Malate <=> Oxaloacetate. (S)-Malate + NAD+ <=> Oxaloacetate + NADH + H+ (R00342, EC 1.1.1.37). Catalysed by malate dehydrogenase: mdh (BTI_4233).

## Methylcitrate cycle (module M00982, complete in this genome)
1) Oxaloacetate + Propanoyl-CoA <=> 2-Methylcitrate. 2-Methylcitrate + CoA <=> Propanoyl-CoA + Oxaloacetate + H2O (R00931, EC 2.3.3.5). Catalysed by 2-methylcitrate synthase: BTI_4522.
2) 2-Methylcitrate => 2-Methyl-trans-aconitate. 2-Methylcitrate <=> 2-Methyl-trans-aconitate + H2O (R11263, EC 4.2.1.117). Catalysed by 2-methylcitrate dehydratase (2-methyl-trans-aconitate forming): acnD (BTI_4521).
3) 2-Methyl-trans-aconitate <=> (Z)-But-2-ene-1,2,3-tricarboxylate (R11264, EC 5.3.3.-). Catalysed by 2-methylaconitate isomerase: prpF (BTI_4520).
Alternative to steps 2-3: 2-Methylcitrate => (Z)-But-2-ene-1,2,3-tricarboxylate. 2-Methylcitrate <=> (Z)-But-2-ene-1,2,3-tricarboxylate + H2O (R04424, EC 4.2.1.79). Catalysed by 2-methylcitrate dehydratase: prpD (BTI_4236), BTI_4580.
4) (Z)-But-2-ene-1,2,3-tricarboxylate <=> (2S,3R)-3-Hydroxybutane-1,2,3-tricarboxylate. (2S,3R)-3-Hydroxybutane-1,2,3-tricarboxylate <=> (Z)-But-2-ene-1,2,3-tricarboxylate + H2O (R04425, EC 4.2.1.99). Catalysed by aconitate hydratase A / 2-methylisocitrate dehydratase: acnA.
5) (2S,3R)-3-Hydroxybutane-1,2,3-tricarboxylate <=> Succinate. (2S,3R)-3-Hydroxybutane-1,2,3-tricarboxylate <=> Pyruvate + Succinate (R00409, EC 4.1.3.30). Catalysed by isocitrate/methylisocitrate lyase: aceA (BTI_1443); methylisocitrate lyase: prpB (BTI_4523).
6) Succinate <=> Fumarate. Reaction R02164 (sdhA, BTI_4228, sdhC, sdhD), as in step 8 of module M00009.
7) Fumarate <=> (S)-Malate. Reaction R01082 (BTI_4350, fumC), as in step 9 of module M00009.
8) (S)-Malate <=> Oxaloacetate. Reaction R00342 (mdh), as in step 10 of module M00009.

## Glyoxylate cycle (module M00012, complete in this genome)
1) Acetyl-CoA + Oxaloacetate <=> Citrate. Reaction R00351 (BTI_2932, gltA, BTI_4522), as in step 1 of module M00009.
2) Citrate => cis-Aconitate. Reaction R01325 (acnA), as in step 2 of module M00009.
3) cis-Aconitate => Isocitrate. Reaction R01900 (acnA), as in step 2 of module M00009.
4) Isocitrate => Glyoxylate. Isocitrate <=> Succinate + Glyoxylate (R00479, EC 4.1.3.1). Catalysed by isocitrate/methylisocitrate lyase: aceA.
5) Acetyl-CoA + Glyoxylate <=> (S)-Malate. (S)-Malate + CoA <=> Acetyl-CoA + H2O + Glyoxylate (R00472, EC 2.3.3.9). Catalysed by malate synthase: aceB (BTI_1439).
6) (S)-Malate <=> Oxaloacetate. Reaction R00342 (mdh), as in step 10 of module M00009.

## Entner-Doudoroff pathway, glucose-6P => glyceraldehyde-3P + pyruvate (module M00008, complete in this genome)
1) beta-D-Glucose 6-phosphate => D-Glucono-1,5-lactone 6-phosphate. Reaction R02736 (zwf), as in step 1 of module M00004.
2) D-Glucono-1,5-lactone 6-phosphate => 6-Phospho-D-gluconate. Reaction R02035 (BTI_1009, BTI_2728), as in step 2 of module M00004.
3) 6-Phospho-D-gluconate => 2-Dehydro-3-deoxy-6-phospho-D-gluconate. 6-Phospho-D-gluconate <=> 2-Dehydro-3-deoxy-6-phospho-D-gluconate + H2O (R02036, EC 4.2.1.12). Catalysed by phosphogluconate dehydratase: edd (BTI_677).
4) 2-Dehydro-3-deoxy-6-phospho-D-gluconate <=> D-Glyceraldehyde 3-phosphate + Pyruvate (R05605, EC 4.1.2.14). Catalysed by 2-dehydro-3-deoxyphosphogluconate aldolase / (4S)-4-hydroxy-2-oxoglutarate aldolase: eda (BTI_678).

## Glycine cleavage system (module M00621, complete in this genome)
1) Glycine + Lipoylprotein <=> [Protein]-S8-aminomethyldihydrolipoyllysine + CO2 (R03425, EC 1.4.4.2). Catalysed by glycine cleavage system P protein (glycine dehydrogenase): gcvP (BTI_201).
2) [Protein]-S8-aminomethyldihydrolipoyllysine + Tetrahydrofolate <=> Dihydrolipoylprotein + 5,10-Methylenetetrahydrofolate + Ammonia (R04125, EC 2.1.2.10). Catalysed by glycine cleavage system T protein (aminomethyltransferase): gcvT (BTI_203).
3) Dihydrolipoylprotein => Lipoylprotein. Dihydrolipoylprotein + NAD+ <=> Lipoylprotein + NADH + H+ (R03815, EC 1.8.1.4). Catalysed by dihydrolipoyl dehydrogenase: lpdA.
4) From the substrate of step 2: Glycine + Tetrahydrofolate => Ammonia + 5,10-Methylenetetrahydrofolate. Glycine + Tetrahydrofolate + NAD+ <=> 5,10-Methylenetetrahydrofolate + Ammonia + CO2 + NADH + H+ (R01221, EC 1.4.1.27). Catalysed by glycine cleavage system P protein (glycine dehydrogenase): gcvP; dihydrolipoyl dehydrogenase: lpdA; glycine cleavage system T protein (aminomethyltransferase): gcvT; glycine cleavage system H protein: gcvH (BTI_202).

## Serine biosynthesis, glycerate-3P => serine (module M00020, complete in this genome)
1) 3-Phospho-D-glycerate => 3-Phosphonooxypyruvate. 3-Phospho-D-glycerate + NAD+ <=> 3-Phosphonooxypyruvate + NADH + H+ (R01513, EC 1.1.1.95). Catalysed by D-3-phosphoglycerate dehydrogenase / 2-oxoglutarate reductase: serA (BTI_2589), BTI_3596.
2) 3-Phosphonooxypyruvate => O-Phospho-L-serine. O-Phospho-L-serine + 2-Oxoglutarate <=> 3-Phosphonooxypyruvate + L-Glutamate (R04173, EC 2.6.1.52). Catalysed by phosphoserine aminotransferase: serC (BTI_1106).
3) O-Phospho-L-serine => L-Serine. O-Phospho-L-serine + H2O <=> L-Serine + Orthophosphate (R00582, EC 3.1.3.3). Catalysed by phosphoserine phosphatase: serB (BTI_1758).

## Cysteine biosynthesis, serine => cysteine (module M00021, complete in this genome)
1) L-Serine => O-Acetyl-L-serine. L-Serine + Acetyl-CoA <=> O-Acetyl-L-serine + CoA (R00586, EC 2.3.1.30). Catalysed by serine O-acetyltransferase: cysE (BTI_1390), BTI_3850, BTI_4714.
2) O-Acetyl-L-serine + Hydrogen sulfide => L-Cysteine. O-Acetyl-L-serine + Hydrogen sulfide <=> L-Cysteine + Acetate (R00897, EC 2.5.1.47). Catalysed by cysteine synthase: BTI_5245, BTI_5861.

## Phosphate acetyltransferase-acetate kinase pathway, acetyl-CoA => acetate (module M00579, complete in this genome)
1) Acetyl-CoA <=> Acetyl phosphate. Acetyl-CoA + Orthophosphate <=> CoA + Acetyl phosphate (R00230, EC 2.3.1.8). Catalysed by phosphate acetyltransferase: BTI_5038.
2) Acetyl phosphate <=> Acetate. ATP + Acetate <=> ADP + Acetyl phosphate (R00315, EC 2.7.2.1). Catalysed by acetate kinase: ackA (BTI_5037).

## Reductive pentose phosphate cycle (Calvin cycle) (module M00165, partly present)
1) CO2 + D-Ribulose 1,5-bisphosphate => 3-Phospho-D-glycerate. Reaction R00024. No gene is listed for this step.
2) 3-Phospho-D-glycerate <=> 3-Phospho-D-glyceroyl phosphate. Reaction R01512 (BTI_3024), as in step 7 of module M00001.
3) 3-Phospho-D-glyceroyl phosphate <=> D-Glyceraldehyde 3-phosphate. Reaction R01061 (gap), as in step 6 of module M00001.
4) D-Glyceraldehyde 3-phosphate <=> Glycerone phosphate. Reaction R01015 (tpiA), as in step 5 of module M00001.
5) D-Glyceraldehyde 3-phosphate + Glycerone phosphate <=> D-Fructose 1,6-bisphosphate. Reaction R01068 (fba), as in step 4 of module M00001.
6) D-Fructose 1,6-bisphosphate => D-Fructose 6-phosphate. D-Fructose 1,6-bisphosphate + H2O <=> D-Fructose 6-phosphate + Orthophosphate (R00762, EC 3.1.3.11). Catalysed by fructose-1,6-bisphosphatase I: BTI_1062.
7) D-Fructose 6-phosphate + D-Glyceraldehyde 3-phosphate <=> D-Erythrose 4-phosphate + D-Xylulose 5-phosphate. Reaction R01067 (tkt), as in step 8 of module M00004.
8) D-Erythrose 4-phosphate + Glycerone phosphate => Sedoheptulose 1,7-bisphosphate. Sedoheptulose 1,7-bisphosphate <=> Glycerone phosphate + D-Erythrose 4-phosphate (R01829, EC 4.1.2.13). Catalysed by fructose-bisphosphate aldolase, class II: fba.
9) From the product of step 7: D-Erythrose 4-phosphate + D-Fructose 6-phosphate <=> Sedoheptulose 7-phosphate + D-Glyceraldehyde 3-phosphate. Reaction R08575 (tal), as in step 7 of module M00004.
10) From the product of step 8: Sedoheptulose 1,7-bisphosphate => Sedoheptulose 7-phosphate. Reaction R01845. No gene is listed for this step.
11) Sedoheptulose 7-phosphate + D-Glyceraldehyde 3-phosphate <=> D-Ribose 5-phosphate + D-Xylulose 5-phosphate. Reaction R01641 (tkt), as in step 6 of module M00004.
12) D-Ribose 5-phosphate <=> D-Ribulose 5-phosphate. Reaction R01056 (rpiA, rpiB), as in step 5 of module M00004.
13) From the product of step 11: D-Xylulose 5-phosphate <=> D-Ribulose 5-phosphate. Reaction R01529 (rpe), as in step 4 of module M00004.
14) D-Ribulose 5-phosphate => D-Ribulose 1,5-bisphosphate. Reaction R01523. No gene is listed for this step.

## C4-dicarboxylic acid cycle, NADP - malic enzyme type (module M00172, partly present)
1) Phosphoenolpyruvate => Oxaloacetate. Orthophosphate + Oxaloacetate <=> H2O + Phosphoenolpyruvate + CO2 (R00345, EC 4.1.1.31). Catalysed by phosphoenolpyruvate carboxylase: BTI_2819.
2) Oxaloacetate <=> (S)-Malate. Reaction R00343. No gene is listed for this step.
3) (S)-Malate <=> Pyruvate + CO2. (S)-Malate + NADP+ <=> Pyruvate + CO2 + NADPH + H+ (R00216, EC 1.1.1.40). Catalysed by malate dehydrogenase (oxaloacetate-decarboxylating)(NADP+): BTI_311, BTI_649.
4) Pyruvate => Phosphoenolpyruvate. Reaction R00206. No gene is listed for this step.

## Further reactions
Acetyl-CoA => Malonyl-CoA. ATP + Acetyl-CoA + HCO3- <=> ADP + Orthophosphate + Malonyl-CoA (R00742, EC 6.4.1.2). Catalysed by acetyl-CoA carboxylase, biotin carboxylase subunit: accC (BTI_624); acetyl-CoA carboxylase carboxyl transferase subunit alpha: accA (BTI_1397), accA (BTI_5559); acetyl-CoA carboxylase carboxyl transferase subunit beta: accD (BTI_4208); acetyl-CoA carboxylase biotin carboxyl carrier protein: accB (BTI_625).
3-Hydroxypropionyl-CoA => Propenoyl-CoA. 3-Hydroxypropionyl-CoA <=> Propenoyl-CoA + H2O (R03045, EC 4.2.1.17). Catalysed by 3-hydroxyacyl-CoA dehydrogenase / enoyl-CoA hydratase / 3-hydroxybutyryl-CoA epimerase: BTI_64.
3-Methylfumaryl-CoA => (3S)-Citramalyl-CoA. 3-Methylfumaryl-CoA + H2O <=> (3S)-Citramalyl-CoA (R09282, EC 4.2.1.153). Catalysed by 3-methylfumaryl-CoA hydratase: BTI_2432.
Crotonoyl-CoA <=> (S)-3-Hydroxybutanoyl-CoA. (S)-3-Hydroxybutanoyl-CoA <=> Crotonoyl-CoA + H2O (R03026, EC 4.2.1.17). Catalysed by 3-hydroxyacyl-CoA dehydrogenase / enoyl-CoA hydratase / 3-hydroxybutyryl-CoA epimerase: BTI_64.
(S)-3-Hydroxybutanoyl-CoA <=> Acetoacetyl-CoA. (S)-3-Hydroxybutanoyl-CoA + NAD+ <=> Acetoacetyl-CoA + NADH + H+ (R01975, EC 1.1.1.35). Catalysed by 3-hydroxyacyl-CoA dehydrogenase / enoyl-CoA hydratase / 3-hydroxybutyryl-CoA epimerase: BTI_64; 3-hydroxyacyl-CoA dehydrogenase: BTI_1633, BTI_3139, BTI_3314.
Acetoacetyl-CoA <=> Acetyl-CoA. 2 Acetyl-CoA <=> CoA + Acetoacetyl-CoA (R00238, EC 2.3.1.16, 2.3.1.9). Catalysed by acetyl-CoA C-acetyltransferase: BTI_1635, BTI_1749, BTI_1755, BTI_3361, BTI_65.
Pyruvate => Phosphoenolpyruvate. ATP + Pyruvate + H2O <=> AMP + Phosphoenolpyruvate + Orthophosphate (R00199, EC 2.7.9.2). Catalysed by pyruvate, water dikinase: ppsA (BTI_1489).
Acetoacetyl-CoA <=> (R)-3-Hydroxybutanoyl-CoA. (R)-3-Hydroxybutanoyl-CoA + NADP+ <=> Acetoacetyl-CoA + NADPH + H+ (R01977, EC 1.1.1.36). Catalysed by acetoacetyl-CoA reductase: phbB-1 (BTI_1750), phbB-1 (BTI_5074).
Hydrogen peroxide => Oxygen. 2 Hydrogen peroxide <=> Oxygen + 2 H2O (R00009, EC 1.11.1.6). Catalysed by catalase: katB (BTI_4693), BTI_55.
Glycine => L-Serine. 5,10-Methylenetetrahydrofolate + Glycine + H2O <=> Tetrahydrofolate + L-Serine (R00945, EC 2.1.2.1). Catalysed by glycine hydroxymethyltransferase: glyA2 (BTI_5376), BTI_846.
(S)-Malate <=> Pyruvate. (S)-Malate + NAD+ <=> Pyruvate + CO2 + NADH + H+ (R00214, EC 1.1.1.38). Catalysed by malate dehydrogenase (oxaloacetate-decarboxylating): BTI_3057.
Acetate => Acetyl-CoA. ATP + Acetate + CoA <=> AMP + Diphosphate + Acetyl-CoA (R00235, EC 6.2.1.1). Catalysed by acetyl-CoA synthetase: BTI_2454, acs (BTI_4347), BTI_5431.
10-Formyltetrahydrofolate => 5,10-Methenyltetrahydrofolate. 5,10-Methenyltetrahydrofolate + H2O <=> 10-Formyltetrahydrofolate + H+ (R01655, EC 3.5.4.9). Catalysed by methylenetetrahydrofolate dehydrogenase (NADP+) / methenyltetrahydrofolate cyclohydrolase: BTI_1331.
5,10-Methenyltetrahydrofolate => 5,10-Methylenetetrahydrofolate. 5,10-Methylenetetrahydrofolate + NADP+ <=> 5,10-Methenyltetrahydrofolate + NADPH (R01220, EC 1.5.1.5). Catalysed by methylenetetrahydrofolate dehydrogenase (NADP+) / methenyltetrahydrofolate cyclohydrolase: BTI_1331.
5,10-Methylenetetrahydrofolate => 5-Methyltetrahydrofolate. 5-Methyltetrahydrofolate + NAD+ <=> 5,10-Methylenetetrahydrofolate + NADH + H+ (R07168, EC 1.5.1.54). Catalysed by methylenetetrahydrofolate reductase (NADH): metF (BTI_267).
3-Oxopropanoate => Acetyl-CoA. 3-Oxopropanoate + CoA + NAD+ <=> Acetyl-CoA + CO2 + NADH + H+ (R00705, EC 1.2.1.18, 1.2.1.27). Catalysed by malonate-semialdehyde dehydrogenase (acetylating) / methylmalonate-semialdehyde dehydrogenase: mmsA (BTI_139), mmsA (BTI_5432), mmsA (BTI_5565).
3-Oxopropanoate => Acetyl-CoA. 3-Oxopropanoate + CoA + NADP+ <=> Acetyl-CoA + CO2 + NADPH + H+ (R00706, EC 1.2.1.18). Catalysed by malonate-semialdehyde dehydrogenase (acetylating) / methylmalonate-semialdehyde dehydrogenase: mmsA.
2-Dehydro-3-deoxy-D-gluconate => 2-Dehydro-3-deoxy-6-phospho-D-gluconate. ATP + 2-Dehydro-3-deoxy-D-gluconate <=> ADP + 2-Dehydro-3-deoxy-6-phospho-D-gluconate (R01541, EC 2.7.1.45). Catalysed by 2-dehydro-3-deoxygluconokinase: BTI_1754, BTI_1790.
D-Ribose 5-phosphate <=> 5-Phospho-alpha-D-ribose 1-diphosphate. ATP + D-Ribose 5-phosphate <=> AMP + 5-Phospho-alpha-D-ribose 1-diphosphate (R01049, EC 2.7.6.1). Catalysed by ribose-phosphate pyrophosphokinase: prs (BTI_3227), prs (BTI_4678).
2-Oxoglutarate <=> L-Glutamate. L-Glutamate + NADP+ + H2O <=> 2-Oxoglutarate + Ammonia + NADPH + H+ (R00248, EC 1.4.1.3). Catalysed by glutamate dehydrogenase (NAD(P)+): BTI_684.
Pyruvate => Acetyl-CoA. Pyruvate + CoA + NAD+ <=> Acetyl-CoA + CO2 + NADH + H+ (R00209, EC 1.2.1.104). Catalysed by pyruvate dehydrogenase E1 component: aceE (BTI_1334), aceE (BTI_4222); dihydrolipoyl dehydrogenase: lpdA; pyruvate dehydrogenase E2 component (dihydrolipoyllysine-residue acetyltransferase): BTI_1336, acoC (BTI_1704).
Succinate semialdehyde <=> 4-Hydroxybutanoic acid. 4-Hydroxybutanoic acid + NAD+ <=> Succinate semialdehyde + NADH + H+ (R01644, EC 1.1.1.61). Catalysed by 4-hydroxybutyrate dehydrogenase: BTI_2398.
Crotonoyl-CoA => Butanoyl-CoA. Butanoyl-CoA + NAD+ <=> Crotonoyl-CoA + NADH + H+ (R01171, EC 1.3.1.44). Catalysed by enoyl-[acyl-carrier protein] reductase / trans-2-enoyl-CoA reductase (NAD+): BTI_2416.
2-Oxoglutarate => Succinyl-CoA. 2-Oxoglutarate + CoA + NAD+ <=> Succinyl-CoA + CO2 + NADH + H+ (R08549, EC 1.2.1.105). Catalysed by 2-oxoglutarate dehydrogenase E1 component: sucA; dihydrolipoyl dehydrogenase: lpdA; 2-oxoglutarate dehydrogenase E2 component (dihydrolipoamide succinyltransferase): sucB.
alpha-D-Glucose 6-phosphate <=> beta-D-Fructose 6-phosphate (R02740, EC 5.3.1.9). Catalysed by glucose-6-phosphate isomerase: BTI_1623.
L-Serine => Ammonia + Pyruvate. L-Serine <=> Pyruvate + Ammonia (R00220, EC 4.3.1.17, 4.3.1.19). Catalysed by L-serine dehydratase: BTI_199, BTI_3876; threonine dehydratase: psdht (BTI_1535), ilvA (BTI_3155), ilvA (BTI_3766).
Ammonia => Carbamoyl phosphate. ATP + Ammonia + HCO3- <=> ADP + Carbamoyl phosphate + H2O (R00150, EC 2.7.2.2). Catalysed by carbamate kinase: arcC (BTI_2020).
Formate => CO2. Formate + NAD+ <=> H+ + CO2 + NADH (R00519, EC 1.17.1.9). Catalysed by formate dehydrogenase major subunit: BTI_1079, BTI_4177, BTI_4178; formate dehydrogenase iron-sulfur subunit: BTI_1080, fdxH (BTI_4176); formate dehydrogenase subunit delta: BTI_1078; formate dehydrogenase subunit gamma: BTI_1081, BTI_4175.
D-Gluconic acid => 6-Phospho-D-gluconate. ATP + D-Gluconic acid <=> ADP + 6-Phospho-D-gluconate (R01737, EC 2.7.1.12). Catalysed by gluconokinase: BTI_680.
Formaldehyde => Formate. S-Formylglutathione + H2O <=> Formate + Glutathione (R00527, EC 3.1.2.12). Catalysed by S-formylglutathione hydrolase: fghA (BTI_3000).
Formaldehyde => Formate. Formaldehyde + NAD+ + H2O <=> Formate + NADH + H+ (R00604, EC 1.2.1.46). Catalysed by glutathione-independent formaldehyde dehydrogenase: fdhA (BTI_5374).
Formaldehyde => Formate. S-(Hydroxymethyl)glutathione + NAD+ <=> S-Formylglutathione + NADH + H+ (R06983, EC 1.1.1.284). Catalysed by S-(hydroxymethyl)glutathione dehydrogenase / alcohol dehydrogenase: BTI_3001.
D-Glucono-1,5-lactone => D-Gluconic acid. D-Glucono-1,5-lactone + H2O <=> D-Gluconic acid (R01519, EC 3.1.1.17). Catalysed by gluconolactonase: BTI_4717.

## Modules complete in this genome
Serine biosynthesis, glycerate-3P => serine (M00020)
Cysteine biosynthesis, serine => cysteine (M00021)
Citrate cycle, first carbon oxidation, oxaloacetate => 2-oxoglutarate (M00010)
Citrate cycle, second carbon oxidation, 2-oxoglutarate => oxaloacetate (M00011)
Glyoxylate cycle (M00012)
Glycolysis, core module involving three-carbon compounds (M00002)
Pentose phosphate pathway (Pentose phosphate cycle) (M00004)
PRPP biosynthesis, ribose-5P => PRPP (M00005)
Pentose phosphate pathway, oxidative phase, glucose-6P => ribulose-5P (M00006)
Glycolysis (Embden-Meyerhof pathway), glucose => pyruvate (M00001)
Pentose phosphate pathway, non-oxidative phase, fructose-6P => ribose-5P (M00007)
Entner-Doudoroff pathway, glucose-6P => glyceraldehyde-3P + pyruvate (M00008)
Citrate cycle (TCA cycle, Krebs cycle) (M00009)
Glycine cleavage system (M00621)
Phosphate acetyltransferase-acetate kinase pathway, acetyl-CoA => acetate (M00579)
CAM (Crassulacean acid metabolism), dark (M00168)
Pyruvate oxidation, pyruvate => acetyl-CoA (M00307)
Methylcitrate cycle (M00982)
